L-isoleucine degradation II in an organism or community that the file does not name
Subsystem of Mada85 (Talon-Jost/SynCom), a genome-scale metabolic model of an organism or community that the file does not name. It holds 21 reactions and 5 genes.

1. Ethanol:NAD+ oxidoreductase, EC 1.1.1.1
   NAD + Ethanol <-> H+ + NADH + Acetaldehyde  (cytosol)
   Genes: gnl_DSMZ_unitig_0_quiver_consensus_2972140_2971001

2. Glycerol:NAD+ oxidoreductase, EC 1.1.1.21, 1.1.1.139
   NAD + Glycerol <-> H+ + NADH + D-Glyceraldehyde  (cytosol)
   Genes: gnl_DSMZ_unitig_0_quiver_consensus_2972140_2971001 or gnl_DSMZ_unitig_0_quiver_consensus_3103275_3102448 or gnl_DSMZ_unitig_0_quiver_consensus_3231170_3232030

3. L-Leucine:2-oxoglutarate aminotransferase, EC 2.6.1.42
   2-Oxoglutarate + L-Leucine <-> L-Glutamate + 4MOP  (cytosol)
   Genes: gnl_DSMZ_unitig_0_quiver_consensus_943198_944280

4. L-Valine:2-oxoglutarate aminotransferase, EC 2.6.1.42
   2-Oxoglutarate + L-Valine <-> L-Glutamate + 3-Methyl-2-oxobutanoate  (cytosol)
   Genes: gnl_DSMZ_unitig_0_quiver_consensus_943198_944280

5. L-Isoleucine:2-oxoglutarate aminotransferase, EC 2.6.1.42
   2-Oxoglutarate + L-Isoleucine <-> L-Glutamate + 3MOP  (cytosol)
   Genes: gnl_DSMZ_unitig_0_quiver_consensus_943198_944280

6. (3S)-3-Methyl-2-oxopentanoate carboxy-lyase, EC 4.1.1.72
   H+ + 3MOP -> CO2 + 2-Methylbutanal  (cytosol)

7. Retinol:NAD+ oxidoreductase, EC 1.1.1.1
   NAD + Retinol <-> H+ + NADH + Retinal  (cytosol)
   Genes: gnl_DSMZ_unitig_0_quiver_consensus_2972140_2971001

8. Propane-1,3-diol:NAD+ 1-oxidoreductase, EC 1.1.1.202
   H+ + NADH + Propanal <-> NAD + Optal  (cytosol)
   Genes: gnl_DSMZ_unitig_0_quiver_consensus_2963913_2965154 or gnl_DSMZ_unitig_0_quiver_consensus_2972140_2971001

9. Phenylethylalcohol:NAD+ oxidoreductase, EC 1.1.1.1
   NAD + 2-phenylethanol <-> H+ + NADH + alpha-Tolualdehyde  (cytosol)
   Genes: gnl_DSMZ_unitig_0_quiver_consensus_2972140_2971001

10. 4-Hydroxyphenylethanol:NAD+ oxidoreductase, EC 1.1.1.1
   NAD + Tyrosol <-> H+ + NADH + 4-Hydroxyphenylacetaldehyde  (cytosol)
   Genes: gnl_DSMZ_unitig_0_quiver_consensus_2972140_2971001

11. rxn03282, EC 1.1.1.1
   NAD + 5beta-Cholestane-3alpha,7alpha,26-triol <-> H+ + NADH + 3alpha,7alpha-Dihydroxy-5beta-cholestan-26-al  (cytosol)
   Genes: gnl_DSMZ_unitig_0_quiver_consensus_2972140_2971001

12. 3,4-Dihydroxyphenylethyleneglycol:NAD+ oxidoreductase, EC 1.1.1.1
   NAD + 3,4-Dihydroxyphenylethyleneglycol <-> H+ + NADH + 3,4-Dihydroxymandelaldehyde  (cytosol)
   Genes: gnl_DSMZ_unitig_0_quiver_consensus_2972140_2971001

13. 3-Methylbutanol:NAD(P) oxidoreductase, EC 1.1.1.1
   NAD + Isoamyl alcohol <-> H+ + NADH + 3-Methylbutanal  (cytosol)
   Genes: gnl_DSMZ_unitig_0_quiver_consensus_2972140_2971001

14. 1-hydroxymethylnaphthalene:NAD+ oxidoreductase, EC 1.1.1.1
   NAD + 1-Naphthalenemethanol <-> H+ + NADH + 1-Naphthaldehyde  (cytosol)
   Genes: gnl_DSMZ_unitig_0_quiver_consensus_2972140_2971001

15. (2-naphthyl)methanol:NAD+ oxidoreductase, EC 1.1.1.1
   NAD + (2-Naphthyl)methanol <-> H+ + NADH + 2-Naphthaldehyde  (cytosol)
   Genes: gnl_DSMZ_unitig_0_quiver_consensus_2972140_2971001

16. Trichloroethanol:NAD+ oxidoreductase, EC 1.1.1.1
   H+ + NADH + Chloral hydrate -> H2O + NAD + Trichloroethanol  (cytosol)
   Genes: gnl_DSMZ_unitig_0_quiver_consensus_2972140_2971001

17. alcophosphamide:NAD+ oxidoreductase, EC 1.1.1.1
   H+ + NADH + Aldophosphamide <-> NAD + Alcophosphamide  (cytosol)
   Genes: gnl_DSMZ_unitig_0_quiver_consensus_2972140_2971001

18. 2-phenyl-1,3-propanediol monocarbamate:NAD+ oxidoreductase, EC 1.1.1.1
   NAD + 2-Phenyl-1,3-propanediol monocarbamate <-> H+ + NADH + 3-Carbamoyl-2-phenylpropionaldehyde  (cytosol)
   Genes: gnl_DSMZ_unitig_0_quiver_consensus_2972140_2971001

19. 4-hydroxy-5-phenyltetrahydro-1,3-oxazin-2-one:NAD+ oxidoreductase, EC 1.1.1.1
   NAD + 4-Hydroxy-5-phenyltetrahydro-1,3-oxazin-2-one <-> H+ + NADH + 5-Phenyl-1,3-oxazinane-2,4-dione  (cytosol)
   Genes: gnl_DSMZ_unitig_0_quiver_consensus_2972140_2971001

20. trans-3-Chloro-2-propene-1-ol:NAD+ oxidoreductase, EC 1.1.1.1
   NAD + trans-3-Chloro-2-propene-1-ol <-> H+ + NADH + 3-Chloroallyl aldehyde  (cytosol)
   Genes: gnl_DSMZ_unitig_0_quiver_consensus_2972140_2971001

21. cis-3-Chloro-2-propene-1-ol:NAD+ oxidoreductase, EC 1.1.1.1
   NAD + cis-3-Chloro-2-propene-1-ol <-> H+ + NADH + cis-3-Chloroallyl aldehyde  (cytosol)
   Genes: gnl_DSMZ_unitig_0_quiver_consensus_2972140_2971001

Genes: gnl_DSMZ_unitig_0_quiver_consensus_2972140_2971001, gnl_DSMZ_unitig_0_quiver_consensus_3103275_3102448, gnl_DSMZ_unitig_0_quiver_consensus_3231170_3232030, gnl_DSMZ_unitig_0_quiver_consensus_943198_944280, gnl_DSMZ_unitig_0_quiver_consensus_2963913_2965154